Tryptophan metabolism in Schizosaccharomyces pombe (strain 972 / ATCC 24843)
Subsystem of Path2Models BMID000000140858, a genome-scale metabolic model of Schizosaccharomyces pombe (strain 972 / ATCC 24843). It holds 13 reactions and 9 genes.
The model assigns no subsystems; reactions are grouped by the KEGG pathway of their KEGG reaction, so a group may be only a fragment of its pathway. Arrows are two-way because the pipeline did not curate directions.

1. Acetyl-CoA:acetyl-CoA C-acetyltransferase, EC 2.3.1.16, 2.3.1.9
   CoA + acetoacetyl-CoA(4-) <-> 2 acetyl-CoA(4-)  (intracellular)
   Genes: erg10 [SPBC215_09c]
   KEGG R00238

2. R02670, EC 1.11.1.21, 1.11.1.6
   2 H(+) + 2 hydrogen peroxide + 2 superoxide + Cinnavalininate <-> 2 3-hydroxyanthranilate + 4 dioxygen  (intracellular)
   Genes: ctt1 [SPCC757_07c]
   KEGG R02670

3. L-Tryptophan:oxygen oxidoreductase (deaminating), EC 1.4.3.2
   H2O + dioxygen + L-tryptophan zwitterion <-> NH4(+) + hydrogen peroxide + 3-(indol-3-yl)pyruvate  (intracellular)
   Genes: SPOM_SPAC56E4.03 [SPAC56E4_03] or SPOM_SPBC1773.13 [SPBC1773_13] or SPOM_SPCC569.07 [SPCC569_07]
   KEGG R00677

4. L-Tryptophan:2-oxoglutarate aminotransferase, EC 2.6.1.27
   2-oxoglutarate + L-tryptophan zwitterion <-> 3-(indol-3-yl)pyruvate + L-glutamate  (intracellular)
   Genes: SPOM_SPAC56E4.03 [SPAC56E4_03] or SPOM_SPBC1773.13 [SPBC1773_13] or SPOM_SPCC569.07 [SPCC569_07]
   KEGG R00684

5. 5-Hydroxy-L-tryptophan:2-oxoglutarate aminotransferase, EC 2.6.1.27
   2-oxoglutarate + 5-hydroxy-L-tryptophan zwitterion <-> L-glutamate + 5-Hydroxyindolepyruvate  (intracellular)
   Genes: SPOM_SPAC56E4.03 [SPAC56E4_03] or SPOM_SPBC1773.13 [SPBC1773_13] or SPOM_SPCC569.07 [SPCC569_07]
   KEGG R02700

6. 3-Hydroxy-L-kynurenine:2-oxoglutarate aminotransferase, EC 2.6.1.7
   2-oxoglutarate + 3-hydroxy-L-kynurenine zwitterion <-> 4-(2-amino-3-hydroxyphenyl)-2,4-dioxobutanoate + L-glutamate  (intracellular)
   Genes: SPOM_SPAC6B12.04C [SPAC6B12_04c]
   KEGG R04171

7. L-Kynurenine:2-oxoglutarate aminotransferase, EC 2.6.1.7
   2-oxoglutarate + L-kynurenine zwitterion <-> 4-(2-aminophenyl)-2,4-dioxobutanoate + L-glutamate  (intracellular)
   Genes: SPOM_SPAC6B12.04C [SPAC6B12_04c]
   KEGG R01956

8. RXN-10139.c, EC 2.6.1.-, 2.6.1.99
   pyruvate + L-tryptophan zwitterion <-> 3-(indol-3-yl)pyruvate + L-alanine zwitterion  (intracellular)
   Genes: SPOM_SPAC56E4.03 [SPAC56E4_03] or SPOM_SPBC1773.13 [SPBC1773_13] or SPOM_SPCC569.07 [SPCC569_07]
   KEGG R10180

9. Indole-3-acetamide amidohydrolase, EC 3.5.1.4
   H2O + indole-3-acetamide <-> NH4(+) + indole-3-acetate  (intracellular)
   Genes: fah1 [SPBPB8B6_03]
   KEGG R03096

10. Indole-3-acetaldehyde:NAD+ oxidoreductase, EC 1.2.1.3
   H2O + indole-3-acetaldehyde + NAD(+) <-> 2 H(+) + NADH(2-) + indole-3-acetate  (intracellular)
   Genes: atd1 [SPAC9E9_09c]
   KEGG R02678

11. 2-oxoadipate dehydrogenase complex, EC 1.2.1.52, 1.2.4.2, 1.8.1.4, 2.3.1.61
   CoA + 2-oxoadipate(2-) + NAD(+) <-> NADH(2-) + CO(2) + glutaryl-CoA(5-)  (intracellular)
   Genes: kgd1 [SPBC3H7_03c]
   KEGG R01933

12. 5-Hydroxyindoleacetaldehyde:NAD+ oxidoreductase, EC 1.2.1.3
   2 H(+) + NADH(2-) + (5-hydroxyindol-3-yl)acetate <-> (5-hydroxyindol-3-yl)acetaldehyde + H2O + NAD(+)  (intracellular)
   Genes: atd1 [SPAC9E9_09c]
   KEGG R04903

13. 5-hydroxyindoleacetaldehyde:oxygen oxidoreductase, EC 1.2.3.1
   H(+) + (5-hydroxyindol-3-yl)acetate + hydrogen peroxide <-> (5-hydroxyindol-3-yl)acetaldehyde + H2O + dioxygen  (intracellular)
   Genes: atd1 [SPAC9E9_09c]
   KEGG R04904

Genes: erg10, ctt1, SPOM_SPAC56E4.03, SPOM_SPBC1773.13, SPOM_SPCC569.07, kgd1, SPOM_SPAC6B12.04C, atd1, fah1